39496.0 (lanl/friendlyNets): biotin biosynthesis I
Organism: Eubacterium ventriosum
9 reactions and 3 genes.
The model file names no subsystems; reactions are grouped by the subsystem or pathway that their identifiers have in BiGG, VMH, KEGG or MetaCyc, so a group may be only a fragment of its pathway.

reaction | equation | compartment | EC | gene rule | PMID
rxn41452_c0 | S-Adenosyl-L-methionine + Malonyl-acyl-carrierprotein- -> S-Adenosyl-homocysteine + Malonyl-acp-methyl-ester | cytosol | 2.1.1.197 | - | -
rxn47768_c0: 3-oxo-glutaryl-[acp] methyl ester synthase | Malonyl-acp-methyl-ester + Malonyl-acyl-carrierprotein- <-> CO2 + ACP + 3-Ketoglutaryl-ACP-methyl-ester | cytosol | - | fabF [WP_005360562.1] | -
rxn21857_c0: 3-oxo-glutaryl-[acp] methyl ester reductase | 3-Ketoglutaryl-ACP-methyl-ester + NADPH + H+ <-> 3-Hydroxyglutaryl-ACP-methyl-ester + NADP | cytosol | 1.1.1.100 | fabG [WP_040446357.1] | -
rxn21858_c0: RXN-11477 | 3-Hydroxyglutaryl-ACP-methyl-ester -> Enoylglutaryl-ACP-methyl-esters + H2O | cytosol | 4.2.1.59 | fabZ [WP_005360566.1] | -
rxn21859_c0: RXN-11478 | NADPH + H+ + Enoylglutaryl-ACP-methyl-esters -> Glutaryl-ACP-methyl-esters + NADP | cytosol | 1.3.1.10 | - | -
rxn21860_c0: RXN-11479 | Malonyl-acyl-carrierprotein- + Glutaryl-ACP-methyl-esters -> CO2 + ACP + 3-Ketopimeloyl-ACP-methyl-esters | cytosol | 2.3.1.41 | - | -
rxn21861_c0: 3-oxo-pimeloyl-[acp] methyl ester reductase | 3-Ketopimeloyl-ACP-methyl-esters + NADPH + H+ <-> NADP + 3-hydroxypimeloyl-ACP-methyl-esters | cytosol | 1.1.1.100 | fabG [WP_040446357.1] | -
rxn21862_c0: RXN-11481 | 3-hydroxypimeloyl-ACP-methyl-esters -> Enoylpimeloyl-ACP-methyl-esters + H2O | cytosol | 4.2.1.59 | fabZ [WP_005360566.1] | -
rxn21863_c0: RXN-11482 | NADPH + H+ + Enoylpimeloyl-ACP-methyl-esters -> NADP + O-[S-(6-methoxycarbonylhexanoyl)pantetheine-4'-phosphoryl]-L-serine(1-) residue | cytosol | 1.3.1.10 | - | -